# Biosynthesis of secondary metabolites - Aquifex aeolicus (part 2 of 2)
KEGG pathway aae01110
Organism: Aquifex aeolicus (Prokaryotes > Bacteria > Aquificota > Aquifex)
The steps and any description are KEGG's general ones. This genome's genes are matched to them by orthology.

Further reactions:
- L-Methionine <=> S-Adenosyl-L-methionine. Orthophosphate + Diphosphate + S-Adenosyl-L-methionine <=> ATP + L-Methionine + H2O (R00177, EC 2.5.1.6). Catalysed by S-adenosylmethionine synthetase: metK (aq_1154), aq_1226.
- Citrate <=> cis-Aconitate. Citrate <=> cis-Aconitate + H2O (R01325, EC 4.2.1.3). Catalysed by aconitate hydratase: aco (aq_1784).
- cis-Aconitate <=> Isocitrate. Isocitrate <=> cis-Aconitate + H2O (R01900, EC 4.2.1.3). Catalysed by aconitate hydratase: aco.
- (S)-Malate <=> Oxaloacetate. (S)-Malate + NAD+ <=> Oxaloacetate + NADH + H+ (R00342, EC 1.1.1.37). Catalysed by malate dehydrogenase: mdh2 (aq_1665), mdh1 (aq_1782).
- ADP-glucose <=> Amylose. ADP-glucose + Amylose <=> ADP + Amylose (R02421, EC 2.4.1.21). Catalysed by starch synthase: glgA (aq_721).
- Amylose <=> Starch (R02110, EC 2.4.1.18). Catalysed by 1,4-alpha-glucan branching enzyme: glgB (aq_722).
- Chorismate <=> Prephenate (R01715, EC 5.4.99.5). Catalysed by chorismate mutase / prephenate dehydratase: pheA (aq_951).
- Prephenate <=> Phenylpyruvate. Prephenate <=> Phenylpyruvate + H2O + CO2 (R01373, EC 4.2.1.51). Catalysed by chorismate mutase / prephenate dehydratase: pheA.
- Phenylpyruvate <=> L-Phenylalanine. L-Phenylalanine + 2-Oxoglutarate <=> Phenylpyruvate + L-Glutamate (R00694, EC 2.6.1.1, 2.6.1.9). Catalysed by aspartate aminotransferase: aspC1 (aq_1969); histidinol-phosphate aminotransferase: hisC.
- L-Arogenate <=> L-Phenylalanine. L-Arogenate <=> L-Phenylalanine + H2O + CO2 (R00691, EC 4.2.1.51). Catalysed by chorismate mutase / prephenate dehydratase: pheA.
- trans,trans-Farnesyl diphosphate <=> di-trans,poly-cis-Undecaprenyl diphosphate. trans,trans-Farnesyl diphosphate + 8 Isopentenyl diphosphate <=> di-trans,poly-cis-Undecaprenyl diphosphate + 8 Diphosphate (R06447, EC 2.5.1.31). Catalysed by undecaprenyl diphosphate synthase: aq_1248.
- trans,trans-Farnesyl diphosphate <=> all-trans-Octaprenyl diphosphate. trans,trans-Farnesyl diphosphate + 5 Isopentenyl diphosphate <=> all-trans-Octaprenyl diphosphate + 5 Diphosphate (R09248, EC 2.5.1.90). Catalysed by octaprenyl-diphosphate synthase: ispB (aq_895).
- Acyl-carrier protein + Malonyl-CoA <=> Malonyl-[acyl-carrier protein]. Malonyl-CoA + Acyl-carrier protein <=> CoA + Malonyl-[acyl-carrier protein] (R01626, EC 2.3.1.39). Catalysed by [acyl-carrier-protein] S-malonyltransferase: fabD (aq_892).
- Acetyl-CoA <=> Malonyl-CoA. ATP + Acetyl-CoA + HCO3- <=> ADP + Orthophosphate + Malonyl-CoA (R00742, EC 6.4.1.2). Catalysed by acetyl-CoA carboxylase, biotin carboxylase subunit: accC1 (aq_1664); acetyl-CoA carboxylase carboxyl transferase subunit alpha: accA (aq_1206); acetyl-CoA carboxylase carboxyl transferase subunit beta: accD (aq_445); acetyl-CoA carboxylase biotin carboxyl carrier protein: accB (aq_1363).
- Acetate <=> Acetyl-CoA. ATP + Acetate + CoA <=> AMP + Diphosphate + Acetyl-CoA (R00235, EC 6.2.1.1). Catalysed by acetyl-CoA synthetase: acs (aq_2104).
- Malonyl-CoA <=> Dodecanoyl-[acyl-carrier protein]. Malonyl-CoA + Acetyl-CoA <=> Dodecanoyl-[acyl-carrier protein] (R11671). Catalysed by 3-oxoacyl-[acyl-carrier protein] reductase: fabG (aq_1716); enoyl-[acyl-carrier protein] reductase I: fabI (aq_1552); [acyl-carrier-protein] S-malonyltransferase: fabD.
- L-Aspartate <=> Oxaloacetate. L-Aspartate + 2-Oxoglutarate <=> Oxaloacetate + L-Glutamate (R00355, EC 2.6.1.1). Catalysed by aspartate aminotransferase: aspC1.
- Pyruvate <=> Phosphoenolpyruvate. ATP + Pyruvate + H2O <=> AMP + Phosphoenolpyruvate + Orthophosphate (R00199, EC 2.7.9.2). Catalysed by pyruvate, water dikinase: ppsA (aq_2142).
- Pyruvate <=> Acetyl-CoA. Pyruvate + CoA + NAD+ <=> Acetyl-CoA + CO2 + NADH + H+ (R00209, EC 1.2.1.104). Catalysed by dihydrolipoyl dehydrogenase: lpdA.
- Pyruvate <=> Acetyl-CoA. 2 Reduced ferredoxin + Acetyl-CoA + CO2 + 2 H+ <=> 2 Oxidized ferredoxin + Pyruvate + CoA (R01196, EC 1.2.7.1). Catalysed by pyruvate ferredoxin oxidoreductase alpha subunit: forA2 (aq_1167), forA1 (aq_1195); pyruvate ferredoxin oxidoreductase beta subunit: forB2 (aq_1168), forB1 (aq_1196); pyruvate ferredoxin oxidoreductase delta subunit: fdx2 (aq_1171a); pyruvate ferredoxin oxidoreductase gamma subunit: forG2 (aq_1169), forG1 (aq_1200).
- 4-Coumarate <=> 4-Hydroxystyrene. 4-Coumarate <=> 4-Hydroxystyrene + CO2 (R02952, EC 4.1.1.102). Catalysed by flavin prenyltransferase: dedF.
- L-Tyrosine <=> 3-(4-Hydroxyphenyl)pyruvate. L-Tyrosine + 2-Oxoglutarate <=> 3-(4-Hydroxyphenyl)pyruvate + L-Glutamate (R00734, EC 2.6.1.1, 2.6.1.9). Catalysed by aspartate aminotransferase: aspC1; histidinol-phosphate aminotransferase: hisC.
- Dimethylallyl diphosphate <=> tRNA containing 6-isopentenyladenosine. Dimethylallyl diphosphate + tRNA adenine <=> Diphosphate + tRNA containing 6-isopentenyladenosine (R01122, EC 2.5.1.75). Catalysed by tRNA dimethylallyltransferase: miaA (aq_1067).
- Dimethylallyl diphosphate <=> 1-Hydroxy-2-methyl-2-butenyl 4-diphosphate. Dimethylallyl diphosphate + 2 Oxidized ferredoxin + H2O <=> 1-Hydroxy-2-methyl-2-butenyl 4-diphosphate + 2 Reduced ferredoxin + 2 H+ (R08210, EC 1.17.7.4). Catalysed by 4-hydroxy-3-methylbut-2-en-1-yl diphosphate reductase: lytB.
- Chorismate <=> 3-[(1-Carboxyvinyl)oxy]benzoate. Chorismate <=> 3-[(1-Carboxyvinyl)oxy]benzoate + H2O (R10666, EC 4.2.1.151). Catalysed by chorismate dehydratase: aq_1070.
- 3-[(1-Carboxyvinyl)oxy]benzoate <=> 6-Amino-6-deoxyfutalosine. S-Adenosyl-L-methionine + 3-[(1-Carboxyvinyl)oxy]benzoate + H2O <=> 6-Amino-6-deoxyfutalosine + L-Methionine + HCO3- (R10667, EC 2.5.1.120). Catalysed by aminodeoxyfutalosine synthase: aq_648.
- Dehypoxanthine futalosine <=> Cyclic dehypoxanthine futalosine. Dehypoxanthine futalosine + S-Adenosyl-L-methionine <=> Cyclic dehypoxanthine futalosine + 5'-Deoxyadenosine + L-Methionine (R08588, EC 1.21.98.1). Catalysed by cyclic dehypoxanthinyl futalosine synthase: aq_789.
- Cyclic dehypoxanthine futalosine <=> 1,4-Dihydroxy-6-naphthoate. Cyclic dehypoxanthine futalosine <=> 1,4-Dihydroxy-6-naphthoate + Glycerone (R08589, EC 4.1.99.29). Catalysed by 5,8-dihydroxy-2-naphthoate synthase: aq_313.
- 2-Oxoglutarate <=> Succinyl-CoA. 2-Oxoglutarate + CoA + NAD+ <=> Succinyl-CoA + CO2 + NADH + H+ (R08549, EC 1.2.1.105). Catalysed by dihydrolipoyl dehydrogenase: lpdA.
- L-Glutamate <=> 2-Oxoglutarate. 2 L-Glutamate + NADP+ <=> L-Glutamine + 2-Oxoglutarate + NADPH + H+ (R00114, EC 1.4.1.13). Catalysed by glutamate synthase (NADPH) large chain: gltB (aq_1565); glutamate synthase (NADPH) small chain: gltD (aq_2064).
- L-Glutamate <=> L-Glutamyl 5-phosphate. ATP + L-Glutamate <=> ADP + L-Glutamyl 5-phosphate (R00239, EC 2.7.2.11). Catalysed by glutamate 5-kinase: proB (aq_1134).
- L-Glutamate <=> N-Acetyl-L-glutamate. Acetyl-CoA + L-Glutamate <=> CoA + N-Acetyl-L-glutamate (R00259, EC 2.3.1.1). Catalysed by amino-acid N-acetyltransferase: aq_1359; glutamate N-acetyltransferase / amino-acid N-acetyltransferase: argJ (aq_970).
- N-Acetyl-L-glutamate <=> N-Acetyl-L-glutamate 5-phosphate. ATP + N-Acetyl-L-glutamate <=> ADP + N-Acetyl-L-glutamate 5-phosphate (R02649, EC 2.7.2.8). Catalysed by acetylglutamate kinase: argB (aq_2068).
- Uroporphyrinogen I <=> Coproporphyrinogen I. Uroporphyrinogen I <=> Coproporphyrinogen I + 4 CO2 (R04972, EC 4.1.1.37). Catalysed by uroporphyrinogen decarboxylase: dcuP.
- Coproporphyrinogen III <=> Coproporphyrin III. Coproporphyrinogen III + 3 Oxygen <=> Coproporphyrin III + 3 Hydrogen peroxide (R04178, EC 1.3.3.15). Catalysed by protoporphyrinogen/coproporphyrinogen III oxidase: hemG.
- Heme <=> Heme O. Heme + H2O + trans,trans-Farnesyl diphosphate <=> Heme O + Diphosphate (R07411, EC 2.5.1.141). Catalysed by heme o synthase: ctaB (aq_154).
- Heme O <=> Heme A. Heme O + H2O + 2 Acceptor <=> Heme A + 2 Reduced acceptor (R07412, EC 1.17.99.9). Catalysed by heme a synthase: ctaA (aq_153).
- 3-Phospho-D-glycerate <=> 3-Phospho-D-glyceroyl phosphate. ATP + 3-Phospho-D-glycerate <=> ADP + 3-Phospho-D-glyceroyl phosphate (R01512, EC 2.7.2.3). Catalysed by phosphoglycerate kinase: pgk (aq_118).
- 3-Phospho-D-glycerate <=> 3-Phosphonooxypyruvate. 3-Phospho-D-glycerate + NAD+ <=> 3-Phosphonooxypyruvate + NADH + H+ (R01513, EC 1.1.1.95). Catalysed by D-3-phosphoglycerate dehydrogenase / 2-oxoglutarate reductase: serA (aq_1905).
- L-Serine <=> O-Phospho-L-serine. O-Phospho-L-serine + H2O <=> L-Serine + Orthophosphate (R00582, EC 3.1.3.3). Catalysed by phosphoserine phosphatase: gpmA (aq_1744), pgmA (aq_1990).
- 2-(2'-Methylthio)ethylmalic acid <=> 3-(2'-Methylthio)ethylmalic acid (R08620, EC 4.2.1.170). Catalysed by 3-isopropylmalate/(R)-2-methylmalate dehydratase large subunit: leuC.
- 2-Oxo-5-methylthiopentanoic acid <=> Homomethionine. 2-Oxo-5-methylthiopentanoic acid + L-Amino acid <=> Homomethionine + 2-Oxo acid (R08622, EC 2.6.1.-). Catalysed by branched-chain amino acid aminotransferase: ilvE.
- L-Homocysteine <=> L-Methionine. 5-Methyltetrahydropteroyltri-L-glutamate + L-Homocysteine <=> Tetrahydropteroyltri-L-glutamate + L-Methionine (R04405, EC 2.1.1.14). Catalysed by 5-methyltetrahydropteroyltriglutamate--homocysteine methyltransferase: metE (aq_1710).
- 2-Phospho-D-glycerate <=> Phosphoenolpyruvate. 2-Phospho-D-glycerate <=> Phosphoenolpyruvate + H2O (R00658, EC 4.2.1.11). Catalysed by enolase 1/2/3: eno (aq_484).
- 2-Phospho-D-glycerate <=> 3-Phospho-D-glycerate (R01518, EC 5.4.2.12). Catalysed by 2,3-bisphosphoglycerate-independent phosphoglycerate mutase: bcpC (aq_542).
- Ammonia <=> L-Glutamine. L-Glutamine + H2O <=> L-Glutamate + Ammonia (R00256, EC 3.5.1.2, 6.3.5.5). Catalysed by carbamoyl-phosphate synthase large subunit: carB1, carB2; carbamoyl-phosphate synthase small subunit: carA; phosphoribosylformylglycinamidine synthase subunit PurQ / glutaminase: purQ (aq_1105).
- L-Proline <=> (S)-1-Pyrroline-5-carboxylate. L-Proline + NAD+ <=> (S)-1-Pyrroline-5-carboxylate + NADH + H+ (R01248, EC 1.5.1.2). Catalysed by pyrroline-5-carboxylate reductase: proC (aq_166).
- L-Proline <=> (S)-1-Pyrroline-5-carboxylate. L-Proline + NADP+ <=> (S)-1-Pyrroline-5-carboxylate + NADPH + H+ (R01251, EC 1.5.1.2). Catalysed by pyrroline-5-carboxylate reductase: proC.
- ATP + Glycerol <=> ADP + sn-Glycerol 3-phosphate (R00847, EC 2.7.1.30). Catalysed by glycerol kinase: glpK (aq_434).
- ADP <=> ATP. ATP + H2O <=> ADP + Orthophosphate (R00086, EC 3.6.1.15). Catalysed by nucleoside-triphosphatase: aq_1292.
- Phosphatidate <=> CDP-diacylglycerol. CTP + Phosphatidate <=> Diphosphate + CDP-diacylglycerol (R01799, EC 2.7.7.41). Catalysed by phosphatidate cytidylyltransferase: cds (aq_1249).
- ADP <=> ATP. ATP + NDP <=> ADP + Nucleoside triphosphate (R00331, EC 2.7.4.6). Catalysed by nucleoside-diphosphate kinase: ndk (aq_1590).
- L-Glutamate 5-semialdehyde <=> L-Glutamyl 5-phosphate. L-Glutamate 5-semialdehyde + Orthophosphate + NADP+ <=> L-Glutamyl 5-phosphate + NADPH + H+ (R03313, EC 1.2.1.41). Catalysed by glutamate-5-semialdehyde dehydrogenase: proA (aq_1071).
- N-Acetyl-L-glutamate 5-semialdehyde <=> N-Acetyl-L-glutamate 5-phosphate. N-Acetyl-L-glutamate 5-semialdehyde + Orthophosphate + NADP+ <=> N-Acetyl-L-glutamate 5-phosphate + NADPH + H+ (R03443, EC 1.2.1.38). Catalysed by N-acetyl-gamma-glutamyl-phosphate reductase: argC (aq_1879).
- L-Ornithine <=> Putrescine. L-Ornithine <=> Putrescine + CO2 (R00670, EC 4.1.1.17). Catalysed by ornithine decarboxylase: speC (aq_728).
- S-Adenosylmethioninamine + Putrescine <=> Spermidine. S-Adenosylmethioninamine + Putrescine <=> 5'-Methylthioadenosine + Spermidine (R01920, EC 2.5.1.16). Catalysed by spermidine synthase: speE (aq_062), aq_1350.
- sn-Glycerol 3-phosphate <=> Glycerone phosphate. sn-Glycerol 3-phosphate + NAD+ <=> Glycerone phosphate + NADH + H+ (R00842, EC 1.1.1.94). Catalysed by glycerol-3-phosphate dehydrogenase (NAD(P)+): gspA (aq_1634).
- sn-Glycerol 3-phosphate <=> Glycerone phosphate. sn-Glycerol 3-phosphate + NADP+ <=> Glycerone phosphate + NADPH + H+ (R00844, EC 1.1.1.94). Catalysed by glycerol-3-phosphate dehydrogenase (NAD(P)+): gspA.
- sn-Glycerol 3-phosphate <=> 1-Acyl-sn-glycerol 3-phosphate. Acyl phosphate + sn-Glycerol 3-phosphate <=> 1-Acyl-sn-glycerol 3-phosphate + Orthophosphate (R12241, EC 2.3.1.275). Catalysed by acyl phosphate:glycerol-3-phosphate acyltransferase: aq_676.
- D-Ribulose 5-phosphate <=> D-Xylulose 5-phosphate (R01529, EC 5.1.3.1). Catalysed by ribulose-phosphate 3-epimerase: cbbE2 (aq_968).
- 2-Polyprenyl-6-methoxy-1,4-benzoquinone <=> 2-Polyprenyl-3-methyl-6-methoxy-1,4-benzoquinone. 2-Polyprenyl-6-methoxy-1,4-benzoquinone + S-Adenosyl-L-methionine <=> 2-Polyprenyl-3-methyl-6-methoxy-1,4-benzoquinone + S-Adenosyl-L-homocysteine (R08774). Catalysed by demethylmenaquinone methyltransferase / 2-methoxy-6-polyprenyl-1,4-benzoquinol methylase: aq_338.
- D-Fructose 6-phosphate <=> D-Fructose 1,6-bisphosphate. ATP + D-Fructose 6-phosphate <=> ADP + D-Fructose 1,6-bisphosphate (R00756, EC 2.7.1.11). Catalysed by 6-phosphofructokinase 1: pfkA (aq_1708).
- D-Fructose 1,6-bisphosphate <=> Glycerone phosphate + D-Glyceraldehyde 3-phosphate (R01068, EC 4.1.2.13). Catalysed by fructose 1,6-bisphosphate aldolase/phosphatase: aq_1790; fructose-bisphosphate aldolase, class II: fba (aq_1390); fructose-bisphosphate aldolase / 2-amino-3,7-dideoxy-D-threo-hept-6-ulosonate synthase: aq_1554.
- D-Glyceraldehyde 3-phosphate <=> Glycerone phosphate (R01015, EC 5.3.1.1). Catalysed by triosephosphate isomerase (TIM): timA (aq_360).
- D-Glyceraldehyde 3-phosphate <=> 3-Phospho-D-glyceroyl phosphate. D-Glyceraldehyde 3-phosphate + Orthophosphate + NAD+ <=> 3-Phospho-D-glyceroyl phosphate + NADH + H+ (R01061, EC 1.2.1.12). Catalysed by glyceraldehyde 3-phosphate dehydrogenase (phosphorylating): gap (aq_1065).
- D-Glyceraldehyde 3-phosphate + D-Fructose 6-phosphate <=> D-Erythrose 4-phosphate + D-Xylulose 5-phosphate. D-Fructose 6-phosphate + D-Glyceraldehyde 3-phosphate <=> D-Erythrose 4-phosphate + D-Xylulose 5-phosphate (R01067, EC 2.2.1.1). Catalysed by transketolase: tktA (aq_1765).
- D-Glyceraldehyde 3-phosphate + Sedoheptulose 7-phosphate <=> D-Xylulose 5-phosphate + D-Ribose 5-phosphate. Sedoheptulose 7-phosphate + D-Glyceraldehyde 3-phosphate <=> D-Ribose 5-phosphate + D-Xylulose 5-phosphate (R01641, EC 2.2.1.1). Catalysed by transketolase: tktA.
- D-Ribose 5-phosphate <=> 5-Phospho-alpha-D-ribose 1-diphosphate. ATP + D-Ribose 5-phosphate <=> AMP + 5-Phospho-alpha-D-ribose 1-diphosphate (R01049, EC 2.7.6.1). Catalysed by ribose-phosphate pyrophosphokinase: prs (aq_1636).
- D-Ribose 5-phosphate <=> D-Ribulose 5-phosphate (R01056, EC 5.3.1.6). Catalysed by ribose 5-phosphate isomerase B: rpiB (aq_1138).
- D-Glyceraldehyde 3-phosphate + Sedoheptulose 7-phosphate <=> D-Erythrose 4-phosphate + D-Fructose 6-phosphate. Sedoheptulose 7-phosphate + D-Glyceraldehyde 3-phosphate <=> D-Erythrose 4-phosphate + D-Fructose 6-phosphate (R08575, EC 2.2.1.2). Catalysed by transaldolase: talC (aq_119).
- D-Fructose 6-phosphate <=> D-Fructose 1,6-bisphosphate. D-Fructose 1,6-bisphosphate + H2O <=> D-Fructose 6-phosphate + Orthophosphate (R00762, EC 3.1.3.11). Catalysed by fructose 1,6-bisphosphate aldolase/phosphatase: aq_1790.
- L-Aspartate 4-semialdehyde + 6-Deoxy-5-ketofructose 1-phosphate <=> 2-Amino-3,7-dideoxy-D-threo-hept-6-ulosonic acid. L-Aspartate 4-semialdehyde + 6-Deoxy-5-ketofructose 1-phosphate <=> 2-Amino-3,7-dideoxy-D-threo-hept-6-ulosonic acid + Hydroxypyruvaldehyde phosphate (R08568, EC 2.2.1.10). Catalysed by fructose-bisphosphate aldolase / 2-amino-3,7-dideoxy-D-threo-hept-6-ulosonate synthase: aq_1554.
- 2-Amino-3,7-dideoxy-D-threo-hept-6-ulosonic acid <=> 3-Dehydroquinate. 2-Amino-3,7-dideoxy-D-threo-hept-6-ulosonic acid + H2O + NAD+ <=> 3-Dehydroquinate + Ammonia + NADH + H+ (R08569, EC 1.4.1.24). Catalysed by 3-dehydroquinate synthase II: aq_1922.
- 2-Oxoadipate <=> Glutaryl-CoA. 2-Oxoadipate + CoA + NAD+ <=> Glutaryl-CoA + CO2 + NADH + H+ (R01933, EC 1.2.1.-). Catalysed by dihydrolipoyl dehydrogenase: lpdA.
- Indole <=> L-Tryptophan. L-Serine + Indole <=> L-Tryptophan + H2O (R00674, EC 4.2.1.20). Catalysed by tryptophan synthase alpha chain: trpA; tryptophan synthase beta chain: trpB1; tryptophan synthase beta chain: trpB2.
- S-Adenosyl-L-methionine <=> S-Adenosylmethioninamine. S-Adenosyl-L-methionine + H+ <=> S-Adenosylmethioninamine + CO2 (R00178, EC 4.1.1.50). Catalysed by S-adenosylmethionine decarboxylase: aq_254.
- Prephenate <=> 3-(4-Hydroxyphenyl)pyruvate. Prephenate + NAD+ <=> 3-(4-Hydroxyphenyl)pyruvate + CO2 + NADH + H+ (R01728, EC 1.3.1.12). Catalysed by prephenate dehydrogenase: tyrA (aq_1755).
- Isocitrate <=> Oxalosuccinate. Isocitrate + NADP+ <=> Oxalosuccinate + NADPH + H+ (R01899, EC 1.1.1.42). Catalysed by isocitrate dehydrogenase: icd (aq_1512).
- Oxalosuccinate <=> 2-Oxoglutarate. Oxalosuccinate <=> 2-Oxoglutarate + CO2 (R00268, EC 1.1.1.42). Catalysed by isocitrate dehydrogenase: icd.
- (S)-Malate <=> Fumarate. (S)-Malate <=> Fumarate + H2O (R01082, EC 4.2.1.2). Catalysed by fumarate hydratase subunit alpha: fumB (aq_1780); fumarate hydratase subunit beta: fumX (aq_1679).
- alpha-D-Glucose 6-phosphate <=> beta-D-Glucose 6-phosphate (R02739, EC 5.3.1.9). Catalysed by glucose/mannose-6-phosphate isomerase: pgi.
- beta-D-Glucose 6-phosphate <=> D-Glucono-1,5-lactone 6-phosphate. beta-D-Glucose 6-phosphate + NADP+ <=> D-Glucono-1,5-lactone 6-phosphate + NADPH + H+ (R02736, EC 1.1.1.363, 1.1.1.49). Catalysed by glucose-6-phosphate 1-dehydrogenase: gsdA (aq_497).
- 6-Phospho-D-gluconate <=> D-Ribulose 5-phosphate. 6-Phospho-D-gluconate + NADP+ <=> D-Ribulose 5-phosphate + CO2 + NADPH + H+ (R01528, EC 1.1.1.44). Catalysed by 6-phosphogluconate dehydrogenase: gnd (aq_498).
- 6-Phospho-D-gluconate <=> D-Ribulose 5-phosphate. 6-Phospho-D-gluconate + NAD+ <=> D-Ribulose 5-phosphate + CO2 + NADH + H+ (R10221, EC 1.1.1.343). Catalysed by 6-phosphogluconate dehydrogenase: gnd.
- beta-D-Glucose 6-phosphate <=> D-Glucono-1,5-lactone 6-phosphate. beta-D-Glucose 6-phosphate + NAD+ <=> D-Glucono-1,5-lactone 6-phosphate + NADH + H+ (R10907, EC 1.1.1.363). Catalysed by glucose-6-phosphate 1-dehydrogenase: gsdA.
- alpha-D-Glucose 6-phosphate <=> beta-D-Fructose 6-phosphate (R02740, EC 5.3.1.9). Catalysed by glucose/mannose-6-phosphate isomerase: pgi.
- alpha-D-Glucose 6-phosphate <=> D-Fructose 6-phosphate (R13199, EC 5.3.1.9). Catalysed by glucose/mannose-6-phosphate isomerase: pgi.
- D-Glucose 6-phosphate <=> D-Fructose 6-phosphate (R00771, EC 5.3.1.9). Catalysed by glucose/mannose-6-phosphate isomerase: pgi.
- D-Glucose 6-phosphate <=> 1D-myo-Inositol 3-phosphate (R07324, EC 5.5.1.4). Catalysed by myo-inositol-1-phosphate synthase: aq_1763.
- 1D-myo-Inositol 3-phosphate <=> myo-Inositol. 1D-myo-Inositol 3-phosphate + H2O <=> myo-Inositol + Orthophosphate (R01187, EC 3.1.3.25). Catalysed by myo-inositol-1(or 4)-monophosphatase: imp2 (aq_1983).
- Starch <=> D-Glucose 1-phosphate. Starch + Orthophosphate <=> Amylose + D-Glucose 1-phosphate (R02111, EC 2.4.1.1). Catalysed by glycogen phosphorylase: glgP (aq_717); 4-alpha-glucanotransferase: malM (aq_723).
- Succinate <=> Fumarate. Succinate + NAD+ <=> Fumarate + NADH + H+ (R00402, EC 1.3.1.6). Catalysed by NADH-dependent fumarate reductase subunit A: frdA (aq_594); NADH-dependent fumarate reductase subunit C: aq_116.
- Succinate <=> Succinyl-CoA. ATP + Succinate + CoA <=> ADP + Orthophosphate + Succinyl-CoA (R00405, EC 6.2.1.5). Catalysed by succinyl-CoA synthetase alpha subunit: sucD2 (aq_1622); succinyl-CoA synthetase beta subunit: sucC2 (aq_1620).
- Fe-coproporphyrin III <=> Coproporphyrin III. Fe-coproporphyrin III + 2 H+ <=> Coproporphyrin III + Fe2+ (R11329, EC 4.99.1.9). Catalysed by protoporphyrin/coproporphyrin ferrochelatase: hemH.
- Aminofructose 6-phosphate <=> Iminoerythrose 4-phosphate. Aminofructose 6-phosphate + D-Ribose 5-phosphate <=> Iminoerythrose 4-phosphate + Sedoheptulose 7-phosphate (R06590, EC 2.2.1.1). Catalysed by transketolase: tktA.
- AMP <=> ADP. ATP + AMP <=> 2 ADP (R00127, EC 2.7.4.3). Catalysed by adenylate kinase: kad (aq_078).
- IMP <=> 1-(5'-Phosphoribosyl)-5-formamido-4-imidazolecarboxamide. IMP + H2O <=> 1-(5'-Phosphoribosyl)-5-formamido-4-imidazolecarboxamide (R01127, EC 3.5.4.10). Catalysed by phosphoribosylaminoimidazolecarboxamide formyltransferase / IMP cyclohydrolase: purH (aq_1963).
- IMP <=> Xanthosine 5'-phosphate. IMP + NAD+ + H2O <=> Xanthosine 5'-phosphate + NADH + H+ (R01130, EC 1.1.1.205). Catalysed by IMP dehydrogenase: guaB (aq_2023).
- Xanthosine 5'-phosphate <=> Xanthine. Xanthosine 5'-phosphate + Diphosphate <=> Xanthine + 5-Phospho-alpha-D-ribose 1-diphosphate (R02142, EC 2.4.2.8). Catalysed by hypoxanthine phosphoribosyltransferase: hpt (aq_544).
- Xanthosine 5'-phosphate <=> Xanthosine. Xanthosine 5'-phosphate + H2O <=> Xanthosine + Orthophosphate (R02719, EC 3.1.3.5). Catalysed by 5'/3'-nucleotidase: surE (aq_832).
- Sulfate <=> Adenylyl sulfate. ATP + Sulfate <=> Diphosphate + Adenylyl sulfate (R00529, EC 2.7.7.4). Catalysed by sulfate adenylyltransferase: cysD (aq_1081).
- Ethanol <=> Acetaldehyde. Ethanol + NAD+ <=> Acetaldehyde + NADH + H+ (R00754, EC 1.1.1.1). Catalysed by alcohol dehydrogenase: adh2 (aq_1240).
- 5-Phosphoribosylamine <=> 5-Phospho-alpha-D-ribose 1-diphosphate. 5-Phosphoribosylamine + Diphosphate + L-Glutamate <=> L-Glutamine + 5-Phospho-alpha-D-ribose 1-diphosphate + H2O (R01072, EC 2.4.2.14). Catalysed by amidophosphoribosyltransferase: purF (aq_1175).
- L-Leucine <=> 4-Methyl-2-oxopentanoate. L-Leucine + 2-Oxoglutarate <=> 4-Methyl-2-oxopentanoate + L-Glutamate (R01090, EC 2.6.1.42). Catalysed by branched-chain amino acid aminotransferase: ilvE.
- Apo-[acyl-carrier protein] <=> Acyl-carrier protein. CoA + Apo-[acyl-carrier protein] <=> Adenosine 3',5'-bisphosphate + Acyl-carrier protein (R01625, EC 2.7.8.7). Catalysed by holo-[acyl-carrier protein] synthase: acpS (aq_813).
- N-Acetylornithine <=> N-Acetyl-L-glutamate 5-semialdehyde. N-Acetylornithine + 2-Oxoglutarate <=> N-Acetyl-L-glutamate 5-semialdehyde + L-Glutamate (R02283, EC 2.6.1.11). Catalysed by acetylornithine/N-succinyldiaminopimelate aminotransferase: argD (aq_023).
- 5-Phosphoribosylamine <=> 5'-Phosphoribosylglycinamide. ATP + 5-Phosphoribosylamine + Glycine <=> ADP + Orthophosphate + 5'-Phosphoribosylglycinamide (R04144, EC 6.3.4.13). Catalysed by phosphoribosylamine---glycine ligase: purD (aq_742).
- 5'-Phosphoribosylglycinamide <=> 5'-Phosphoribosyl-N-formylglycinamide. 10-Formyltetrahydrofolate + 5'-Phosphoribosylglycinamide <=> Tetrahydrofolate + 5'-Phosphoribosyl-N-formylglycinamide (R04325, EC 2.1.2.2). Catalysed by phosphoribosylglycinamide formyltransferase 1: purN (aq_857).
- 5'-Phosphoribosyl-N-formylglycinamide <=> 2-(Formamido)-N1-(5'-phosphoribosyl)acetamidine. ATP + 5'-Phosphoribosyl-N-formylglycinamide + L-Glutamine + H2O <=> ADP + Orthophosphate + 2-(Formamido)-N1-(5'-phosphoribosyl)acetamidine + L-Glutamate (R04463, EC 6.3.5.3). Catalysed by phosphoribosylformylglycinamidine synthase subunit PurQ / glutaminase: purQ; phosphoribosylformylglycinamidine synthase subunit PurL: purL (aq_1836).
- 2-(Formamido)-N1-(5'-phosphoribosyl)acetamidine <=> Aminoimidazole ribotide. ATP + 2-(Formamido)-N1-(5'-phosphoribosyl)acetamidine <=> ADP + Orthophosphate + Aminoimidazole ribotide (R04208, EC 6.3.3.1). Catalysed by phosphoribosylformylglycinamidine cyclo-ligase: purM (aq_769).
- Aminoimidazole ribotide <=> 5-Carboxyamino-1-(5-phospho-D-ribosyl)imidazole. ATP + Aminoimidazole ribotide + HCO3- <=> ADP + Orthophosphate + 5-Carboxyamino-1-(5-phospho-D-ribosyl)imidazole (R07404, EC 6.3.4.18). Catalysed by 5-(carboxyamino)imidazole ribonucleotide synthase: purK (aq_245).
- 5-Carboxyamino-1-(5-phospho-D-ribosyl)imidazole <=> 1-(5-Phospho-D-ribosyl)-5-amino-4-imidazolecarboxylate (R07405, EC 5.4.99.18). Catalysed by 5-(carboxyamino)imidazole ribonucleotide mutase: purE (aq_1178).
- 1-(5-Phospho-D-ribosyl)-5-amino-4-imidazolecarboxylate <=> 1-(5'-Phosphoribosyl)-5-amino-4-(N-succinocarboxamide)-imidazole. ATP + 1-(5-Phospho-D-ribosyl)-5-amino-4-imidazolecarboxylate + L-Aspartate <=> ADP + Orthophosphate + 1-(5'-Phosphoribosyl)-5-amino-4-(N-succinocarboxamide)-imidazole (R04591, EC 6.3.2.6). Catalysed by phosphoribosylaminoimidazole-succinocarboxamide synthase: purC (aq_2117).
- 1-(5'-Phosphoribosyl)-5-amino-4-(N-succinocarboxamide)-imidazole <=> 1-(5'-Phosphoribosyl)-5-amino-4-imidazolecarboxamide. 1-(5'-Phosphoribosyl)-5-amino-4-(N-succinocarboxamide)-imidazole <=> Fumarate + 1-(5'-Phosphoribosyl)-5-amino-4-imidazolecarboxamide (R04559, EC 4.3.2.2). Catalysed by adenylosuccinate lyase: purB (aq_597).
- 1-(5'-Phosphoribosyl)-5-amino-4-imidazolecarboxamide <=> 1-(5'-Phosphoribosyl)-5-formamido-4-imidazolecarboxamide. 10-Formyltetrahydrofolate + 1-(5'-Phosphoribosyl)-5-amino-4-imidazolecarboxamide <=> Tetrahydrofolate + 1-(5'-Phosphoribosyl)-5-formamido-4-imidazolecarboxamide (R04560, EC 2.1.2.3). Catalysed by phosphoribosylaminoimidazolecarboxamide formyltransferase / IMP cyclohydrolase: purH.
- 2-Octaprenyl-6-methoxy-1,4-benzoquinone <=> 2-Octaprenyl-3-methyl-6-methoxy-1,4-benzoquinone. 2-Octaprenyl-6-methoxy-1,4-benzoquinone + S-Adenosyl-L-methionine <=> 2-Octaprenyl-3-methyl-6-methoxy-1,4-benzoquinone + S-Adenosyl-L-homocysteine (R04990). Catalysed by demethylmenaquinone methyltransferase / 2-methoxy-6-polyprenyl-1,4-benzoquinol methylase: aq_338.
- UDP-glucose <=> D-Glucose 1-phosphate. UTP + D-Glucose 1-phosphate <=> Diphosphate + UDP-glucose (R00289, EC 2.7.7.9). Catalysed by UTP--glucose-1-phosphate uridylyltransferase: galF (aq_1705).
- Enzyme N6-(dihydrolipoyl)lysine + NAD+ <=> Enzyme N6-(lipoyl)lysine + NADH + H+ (R07618, EC 1.8.1.4). Catalysed by dihydrolipoyl dehydrogenase: lpdA.

Other genes on the map:
- plsX (aq_1101): PlsX protein [K03621; EC 2.3.1.274]

Modules complete in this genome:
- Lysine biosynthesis, DAP aminotransferase pathway, aspartate => lysine (M00527)
- Valine/isoleucine biosynthesis, pyruvate => valine / 2-oxobutanoate => isoleucine (M00019)
- Tryptophan biosynthesis, chorismate => tryptophan (M00023)
- Pantothenate biosynthesis, valine/L-aspartate => pantothenate (M00119)
- Threonine biosynthesis, aspartate => homoserine => threonine (M00018)
- Heme biosynthesis, plants and bacteria, glutamate => heme (M00121)

Related pathways:
- Glycolysis / Gluconeogenesis; Citrate cycle (TCA cycle); Pentose phosphate pathway; Ubiquinone and other terpenoid-quinone biosynthesis; Arginine biosynthesis; Purine metabolism; Alanine, aspartate and glutamate metabolism; Glycine, serine and threonine metabolism; Monobactam biosynthesis; Cysteine and methionine metabolism; Valine, leucine and isoleucine degradation; Valine, leucine and isoleucine biosynthesis; Lysine biosynthesis; Carbapenem biosynthesis; Histidine metabolism; Phenylalanine, tyrosine and tryptophan biosynthesis; Novobiocin biosynthesis; Starch and sucrose metabolism; Streptomycin biosynthesis; Glycerophospholipid metabolism; Glyoxylate and dicarboxylate metabolism; Butanoate metabolism; Riboflavin metabolism; Pantothenate and CoA biosynthesis; Porphyrin metabolism; Terpenoid backbone biosynthesis; Biosynthesis of various plant secondary metabolites
